One subsystem of Path2Models BMID000000142429, a genome-scale metabolic model of Helicobacter pylori (strain v225d): 2 reactions and 2 genes.
The model assigns no subsystems; reactions are grouped by the KEGG pathway of their KEGG reaction, so a group may be only a fragment of its pathway. Arrows are two-way because the pipeline did not curate directions.

- CoA + acetoacetyl-CoA(4-) <-> 2 acetyl-CoA(4-) in the intracellular. Acetyl-CoA:acetyl-CoA C-acetyltransferase (EC 2.3.1.16, 2.3.1.9), encoded by HPV225_0697.
- (3E)-2-oxohex-3-enedioate <-> (3E)-2-oxohex-3-enedioate in the intracellular. R03966 (EC 5.3.2.-, 5.3.2.6), encoded by HPV225_0944.

Genes: HPV225_0697, HPV225_0944

Subsystem: Benzoate degradation